# One carbon pool by folate - Halomonas sp. TD01
KEGG pathway hbp00670
Organism: Halomonas sp. TD01 (Prokaryotes > Bacteria > other Gammaproteobacteria > Halomonas)
Projected from a reference pathway through KEGG orthologs, so not all of it need apply to this organism.
Class: Metabolism > Metabolism of cofactors and vitamins

## Betaine biosynthesis, choline => betaine (module M00555, complete in this genome)
Step 1: Choline => Betaine aldehyde. Choline + Acceptor <=> Betaine aldehyde + Reduced acceptor (R01025, EC 1.1.99.1). Catalysed by choline dehydrogenase: HPTD01_2852.
Step 2: Betaine aldehyde => Betaine. Betaine aldehyde + NAD+ + H2O <=> Betaine + NADH + 2 H+ (R02565, EC 1.2.1.8). Catalysed by betaine-aldehyde dehydrogenase: HPTD01_1680, HPTD01_2853. Alternatively: Betaine aldehyde + NADP+ + H2O <=> Betaine + NADPH + 2 H+ (R02566, EC 1.2.1.8). Catalysed by betaine-aldehyde dehydrogenase: HPTD01_1680, HPTD01_2853.

## C1-unit interconversion, prokaryotes (module M00140, partly present)
Step 1: Tetrahydrofolate <=> 5,10-Methylenetetrahydrofolate. 5,10-Methylenetetrahydrofolate + Glycine + H2O <=> Tetrahydrofolate + L-Serine (R00945, EC 2.1.2.1). Catalysed by glycine hydroxymethyltransferase: HPTD01_2370, HPTD01_736.
Step 2: 5,10-Methylenetetrahydrofolate <=> 5,10-Methenyltetrahydrofolate. 5,10-Methylenetetrahydrofolate + NADP+ <=> 5,10-Methenyltetrahydrofolate + NADPH (R01220, EC 1.5.1.5). Catalysed by methylenetetrahydrofolate dehydrogenase (NADP+) / methenyltetrahydrofolate cyclohydrolase: HPTD01_3079, HPTD01_589.
Step 3: 5,10-Methenyltetrahydrofolate <=> 10-Formyltetrahydrofolate. 5,10-Methenyltetrahydrofolate + H2O <=> 10-Formyltetrahydrofolate + H+ (R01655, EC 3.5.4.9). Catalysed by methylenetetrahydrofolate dehydrogenase (NADP+) / methenyltetrahydrofolate cyclohydrolase: HPTD01_3079, HPTD01_589.
Step 4: 10-Formyltetrahydrofolate <=> Tetrahydrofolate. Reaction R00943. No gene is listed for this step.

## Further reactions
L-Methionine => S-Adenosyl-L-methionine. Orthophosphate + Diphosphate + S-Adenosyl-L-methionine <=> ATP + L-Methionine + H2O (R00177, EC 2.5.1.6). Catalysed by S-adenosylmethionine synthetase: HPTD01_1099.
5-Methyltetrahydrofolate <=> Tetrahydrofolate. 5-Methyltetrahydrofolate + L-Homocysteine <=> Tetrahydrofolate + L-Methionine (R00946, EC 2.1.1.13). Catalysed by 5-methyltetrahydrofolate--homocysteine methyltransferase: HPTD01_3139.
Tetrahydrofolate <=> 5,10-Methylenetetrahydrofolate. [Protein]-S8-aminomethyldihydrolipoyllysine + Tetrahydrofolate <=> Dihydrolipoylprotein + 5,10-Methylenetetrahydrofolate + Ammonia (R04125, EC 2.1.2.10). Catalysed by glycine cleavage system T protein (aminomethyltransferase): HPTD01_3064.
5,10-Methylenetetrahydrofolate <=> Dihydrofolate. dUMP + 5,10-Methylenetetrahydrofolate <=> Dihydrofolate + dTMP (R02101, EC 2.1.1.45). Catalysed by thymidylate synthase: HPTD01_2426.
Dihydrofolate <=> Tetrahydrofolate. Tetrahydrofolate + NAD+ <=> Dihydrofolate + NADH + H+ (R00936, EC 1.5.1.3). Catalysed by dihydrofolate reductase: HPTD01_2427.
Dihydrofolate <=> Tetrahydrofolate. Tetrahydrofolate + NADP+ <=> Dihydrofolate + NADPH + H+ (R00939, EC 1.5.1.3). Catalysed by dihydrofolate reductase: HPTD01_2427.
5,10-Methylenetetrahydrofolate => 5-Methyltetrahydrofolate. 5-Methyltetrahydrofolate + NAD+ <=> 5,10-Methylenetetrahydrofolate + NADH + H+ (R07168, EC 1.5.1.54). Catalysed by methylenetetrahydrofolate reductase (NADH): HPTD01_1095, HPTD01_591.
5,10-Methenyltetrahydrofolate => Folinic acid. Folinic acid <=> 5,10-Methenyltetrahydrofolate + H2O (R02300, EC 2.1.2.10). Catalysed by glycine cleavage system T protein (aminomethyltransferase): HPTD01_3064.
Folinic acid => 5,10-Methenyltetrahydrofolate. ATP + Folinic acid + H+ <=> ADP + Orthophosphate + 5,10-Methenyltetrahydrofolate (R02301, EC 6.3.3.2). Catalysed by 5-formyltetrahydrofolate cyclo-ligase: HPTD01_1131.
5,10-Methenyltetrahydrofolate => Tetrahydrofolate. 5'-Phosphoribosylglycinamide + 5,10-Methenyltetrahydrofolate + H2O <=> 5'-Phosphoribosyl-N-formylglycinamide + Tetrahydrofolate (R04326, EC 2.1.2.2). Catalysed by phosphoribosylglycinamide formyltransferase 1: HPTD01_3335.
10-Formyltetrahydrofolate => Tetrahydrofolate. 10-Formyltetrahydrofolate + H2O <=> Formate + Tetrahydrofolate (R00944, EC 3.5.1.10). Catalysed by formyltetrahydrofolate deformylase: HPTD01_3313, HPTD01_590, HPTD01_731.
10-Formyltetrahydrofolate <=> Tetrahydrofolate. 10-Formyltetrahydrofolate + 5'-Phosphoribosylglycinamide <=> Tetrahydrofolate + 5'-Phosphoribosyl-N-formylglycinamide (R04325, EC 2.1.2.2). Catalysed by phosphoribosylglycinamide formyltransferase 1: HPTD01_3335.
10-Formyltetrahydrofolate <=> Tetrahydrofolate. 10-Formyltetrahydrofolate + 1-(5'-Phosphoribosyl)-5-amino-4-imidazolecarboxamide <=> Tetrahydrofolate + 1-(5'-Phosphoribosyl)-5-formamido-4-imidazolecarboxamide (R04560, EC 2.1.2.3). Catalysed by phosphoribosylaminoimidazolecarboxamide formyltransferase / IMP cyclohydrolase: HPTD01_2929.
L-Homocysteine => L-Methionine. S-Methyl-L-methionine + L-Homocysteine <=> 2 L-Methionine (R11063, EC 2.1.1.10). Catalysed by homocysteine S-methyltransferase: HPTD01_2267.
Folate => Tetrahydrofolate. Tetrahydrofolate + 2 NAD+ <=> Folate + 2 NADH + 2 H+ (R00937, EC 1.5.1.3). Catalysed by dihydrofolate reductase: HPTD01_2427.
Folate => Tetrahydrofolate. Tetrahydrofolate + 2 NADP+ <=> Folate + 2 NADPH + 2 H+ (R00940, EC 1.5.1.3). Catalysed by dihydrofolate reductase: HPTD01_2427.
Folate <=> Dihydrofolate. Dihydrofolate + NAD+ <=> Folate + NADH + H+ (R02235, EC 1.5.1.3). Catalysed by dihydrofolate reductase: HPTD01_2427.
Folate <=> Dihydrofolate. Dihydrofolate + NADP+ <=> Folate + NADPH + H+ (R02236, EC 1.5.1.3). Catalysed by dihydrofolate reductase: HPTD01_2427.

## Other genes on the map
HPTD01_3061: Glycine dehydrogenase [decarboxylating] (glycine cleavage system P protein) (EC [K00281; EC 1.4.4.2]
HPTD01_87: Dihydrolipoamide dehydrogenase of 2-oxoglutarate dehydrogenase (EC [K00382; EC 1.8.1.4]
HPTD01_3062: Glycine cleavage system H protein [K02437]

## Modules complete in this genome
Betaine biosynthesis, choline => betaine (M00555)
Glycine cleavage system (M00621)
